# Streptomycin biosynthesis - Lactococcus lactis AI06
KEGG pathway llj00521
Organism: Lactococcus lactis AI06 (Prokaryotes > Bacteria > Bacilli > Lactococcus)
Projected from a reference pathway through KEGG orthologs, so not all of it need apply to this organism.
Class: Metabolism > Biosynthesis of other secondary metabolites

Streptomycin is an aminocyclitol-aminoglycoside antibiotic produced by Streptomyces griseus. Streptomycin consists of aminocyclitol (streptidine), 6-deoxyhexose (streptose), and N-methyl-L-glucosamine moieties, which are formed by independent biosynthetic pathways. All of the moieties are derived from D-glucose. The streptidine moiety is synthesized via myo-inositol, which is then oxidized at C-1 and transaminated to give scyllo-inosamine. After phosphorylation, the compound is transamidinated by arginine. The same procedure is repeated at the C-3 position. The streptose moiety is made from D-glucose via a dTDP-glucose pathway. The exact biosynthetic route for the N-methyl-L-glucosamine moiety is unknown, though the biosynthetic gene cluster have been proposed.

## dTDP-L-Rha biosynthesis, Glc-1P => dTDP-L-Rha (module M00793, complete in this genome)
1) D-Glucose 1-phosphate => dTDP-glucose. dTTP + D-Glucose 1-phosphate <=> Diphosphate + dTDP-glucose (R02328, EC 2.7.7.24). Catalysed by glucose-1-phosphate thymidylyltransferase: rmlA (LG36_0171).
2) dTDP-glucose => dTDP-4-oxo-6-deoxy-D-glucose. dTDP-glucose <=> dTDP-4-oxo-6-deoxy-D-glucose + H2O (R06513, EC 4.2.1.46). Catalysed by dTDP-glucose 4,6-dehydratase: rmlB (LG36_0176).
3) dTDP-4-oxo-6-deoxy-D-glucose <=> dTDP-4-dehydro-beta-L-rhamnose (R06514, EC 5.1.3.13). Catalysed by dTDP-4-dehydrorhamnose 3,5-epimerase: rmlC (LG36_0173).
4) dTDP-4-dehydro-beta-L-rhamnose => dTDP-L-rhamnose. dTDP-L-rhamnose + NADP+ <=> dTDP-4-dehydro-beta-L-rhamnose + NADPH + H+ (R02777, EC 1.1.1.133). Catalysed by dTDP-4-dehydrorhamnose reductase: rmlD (LG36_0178).

## Further reactions
  1D-myo-Inositol 3-phosphate => myo-Inositol. 1D-myo-Inositol 3-phosphate + H2O <=> myo-Inositol + Orthophosphate (R01187, EC 3.1.3.25). Catalysed by myo-inositol-1(or 4)-monophosphatase: yfdE (LG36_0473).
  D-Glucose => D-Glucose 6-phosphate. ATP + D-Glucose <=> ADP + D-Glucose 6-phosphate (R00299, EC 2.7.1.2). Catalysed by glucokinase: glk (LG36_1977).

## Modules complete in this genome
  dTDP-L-Rha biosynthesis, Glc-1P => dTDP-L-Rha (M00793)
